One subsystem of AGORA2 Escherichia coli 75, a genome-scale metabolic model of Escherichia coli 75, version 2.01: 27 reactions and 31 genes.

- cellobiose + H2O -> 2 D-glucose in the cytosol. 1,4-beta-D-Glucan glucohydrolase (EC 3.2.1.21), encoded by WP_000871482.1. MetaNetX MNXR6106.
- H2O + alpha-Methyl-D-glucoside <-> D-glucose + methanol in the cytosol. beta-glucosidase (methyl-alpha-D-glucoside) (EC 3.2.1.21), encoded by WP_000871482.1. MetaNetX MNXR94312.
- H2O + beta-Methylglucoside <-> D-glucose + methanol in the cytosol. beta-glucosidase (EC 3.2.1.21), encoded by WP_000871482.1. MetaNetX MNXR94313.
- Maltose + phosphate <-> beta D-Glucose 1-phosphate + D-glucose in the cytosol. Maltose phosphorylase (EC 2.4.1.8), encoded by EC75_RS07885 and EC75_RS07885. MetaNetX MNXR93724.
- phosphate + Trehalose <-> beta D-Glucose 1-phosphate + D-glucose in the cytosol. alpha,alpha-Trehalose:orthophosphate beta-D-glucosyltransferase (EC 2.4.1.64), encoded by EC75_RS07885 and EC75_RS07885. MetaNetX MNXR93767.
- 2 Sucrose <-> 1F-beta-D-Fructosylsucrose + D-glucose in the cytosol. Sucrose:sucrose 1F-beta-D-fructosyltransferase, encoded by EC75_RS06080 or WP_001307697.1.
- ATP + cellobiose -> 6-Phospho-beta-D-glucosyl-(1,4)-D-glucose + ADP + H+ in the cytosol. beta-glucoside kinase, cellobiose kinase, encoded by WP_001116592.1 or EC75_RS06935. MetaNetX MNXR26477.
- ADP alpha-D-glucoside(2-) -> ADP + Glycogen + H+ in the cytosol. glycogen synthase (ADPGlc) (EC 2.4.1.21), encoded by EC75_RS08810. MetaNetX MNXR80378.
- Glycogen + phosphate -> D-Glucose 1-phosphate in the cytosol. glycogen phosphorylase, encoded by (WP_000317361.1 or EC75_RS08865) or (WP_000993449.1 or EC75_RS08815). MetaNetX MNXR93939.
- 3-Phospho-D-glyceroyl phosphate + D-Glucose 1-phosphate -> 3-Phospho-D-glycerate + Alpha-D-Glucose 1,6-bisphosphate in the cytosol. 3 phospho D glyceroyl phosphate alpha D glucose 1 phosphate 6 phosphotransferase, encoded by EC75_RS18980.
- 2 D-Glucose 1-phosphate + H+ -> Alpha-D-Glucose 1,6-bisphosphate + D-glucose in the cytosol. D Glucose 1 phosphate D glucose 1 phosphate 6 phosphotransferase irreversible, encoded by WP_001446881.1.
- maltopentaose + phosphate <-> D-Glucose 1-phosphate + Maltotetraose in the cytosol. Maltodextrin phosphorylase (maltopentaose) (EC 2.4.1.1), encoded by EC75_RS08865 or WP_000317361.1. MetaNetX MNXR83380.
- Maltohexaose + phosphate <-> D-Glucose 1-phosphate + maltopentaose in the cytosol. Maltodextrin phosphorylase (maltohexaose) (EC 2.4.1.1), encoded by EC75_RS08865 or WP_000317361.1. MetaNetX MNXR39735.
- maltoheptaose + phosphate <-> D-Glucose 1-phosphate + Maltohexaose in the cytosol. Maltodextrin phosphorylase (maltoheptaose) (EC 2.4.1.1), encoded by WP_000317361.1 or EC75_RS08865. MetaNetX MNXR39736.
- Maltose + Maltohexaose -> D-glucose + maltoheptaose in the cytosol. Amylomaltase (maltohexaose) (EC 2.4.1.25), encoded by EC75_RS08870. MetaNetX MNXR94166.
- Maltose + maltopentaose -> D-glucose + Maltohexaose in the cytosol. Amylomaltase (maltopentaose) (EC 2.4.1.25), encoded by EC75_RS08870. MetaNetX MNXR94165.
- Maltose + Maltotetraose -> D-glucose + maltopentaose in the cytosol. Amylomaltase (maltotetraose) (EC 2.4.1.25), encoded by EC75_RS08870. MetaNetX MNXR94164.
- H2O + Maltose 6-phosphate -> D-Glucose 6-phosphate + D-glucose in the cytosol. maltose-6-phosphate hydrolase (EC 3.2.1.122), no gene assigned. MetaNetX MNXR93691.
- D-Glucose 6-phosphate + UDPglucose -> H+ + alpha,alpha-Trehalose 6-phosphate + UDP in the cytosol. alpha,alpha-trehalose-phosphate synthase (UDP-forming) (EC 2.4.1.15), encoded by EC75_RS01035. MetaNetX MNXR69996.
- H2O + alpha,alpha-Trehalose 6-phosphate -> D-Glucose 6-phosphate + D-glucose in the cytosol. trehalose-6-phosphate hydrolase (EC 3.2.1.93), encoded by EC75_RS17530. MetaNetX MNXR93690.
- H2O + alpha,alpha-Trehalose 6-phosphate -> phosphate + Trehalose in the cytosol. trehalose-phosphatase (EC 3.1.3.12), encoded by EC75_RS01030. MetaNetX MNXR5121.
- Trehalose <-> Maltose in the cytosol. maltose trehalose isomerase (EC 5.4.99.16), encoded by EC75_RS11995 or WP_000073223.1. MetaNetX MNXR3648.
- Maltose + maltotriose -> D-glucose + Maltotetraose in the cytosol. Amylomaltase (maltotriose) (EC 2.4.1.25), encoded by EC75_RS08870. MetaNetX MNXR94163.
- H2O + Maltose -> 2 D-glucose in the cytosol. Alpha-Glucosidase (EC 3.2.1.20), encoded by (WP_000695474.1 or WP_000381550.1) or EC75_RS03575 or EC75_RS05085. KEGG R00028; MetaNetX MNXR101350.
- Acetyl-CoA + Maltose <-> Acetyl-maltose + CoA in the cytosol. maltose O-acetyltransferase (EC 2.3.1.79), encoded by WP_000102536.1 or EC75_RS03850. MetaNetX MNXR3392.
- H2O + Trehalose -> 2 D-glucose in the cytosol. Alpha, Alpha-Trehalase (EC 3.2.1.28), encoded by (WP_000934216.1 or EC75_RS07275) or EC75_RS21115 or (WP_000945878.1 or EC75_RS02420). KEGG R06103; MetaNetX MNXR95163.
- H2O + UDPglucose -> D-Glucose 1-phosphate + 2 H+ + UMP in the cytosol. UDPglucose Pyrophosphohydrolase (EC 3.6.1.45, 3.6.1.8, 3.6.1.9), encoded by EC75_RS03950. KEGG R00287; MetaNetX MNXR105070.

Subsystem: Starch and sucrose metabolism